Biosynthesis of ansamycins in Azoarcus sp. KH32C
Subsystem of Path2Models BMID000000142226, a genome-scale metabolic model of Azoarcus sp. KH32C. It holds 1 reaction and 5 genes.
The model assigns no subsystems; reactions are grouped by the KEGG pathway of their KEGG reaction, so a group may be only a fragment of its pathway. Arrows are two-way because the pipeline did not curate directions.

1. sedoheptulose-7-phosphate:D-glyceraldehyde-3-phosphate glycolaldehydetransferase (MNXR60191_i), EC 2.2.1.-, 2.2.1.1
   sedoheptulose 7-phosphate(2-) + 1-deoxy-1-imino-D-erythrose 4-phosphate <-> 3-amino-3-deoxy-D-fructose 6-phosphate + D-ribose 5-phosphate  (intracellular)
   Genes: AZKH_0977 or AZKH_p0226 or AZKH_p0608 or AZKH_p0609 or AZKH_p0614